SRR9206504.asm1 (Gibbons-Lab/2021_microbiome_course_data): Citric Acid Cycle
Organism: an organism or community that the file does not name
16 reactions and 20 genes.
The model file names no subsystems; reactions are grouped by the subsystem or pathway that their identifiers have in BiGG, VMH, KEGG or MetaCyc, so a group may be only a fragment of its pathway.

- CoA + S Succinyldihydrolipoamide -> Dihydrolipoamide + Succinyl-CoA in the cytosol. Oxoglutarate dehydrogenase (dihydrolipoamide S-succinyltransferase) (EC 2.3.1.61), encoded by k141_25_31.
- ATP + CoA + Succinate <-> ADP + Phosphate + Succinyl-CoA in the cytosol. Succinyl-CoA synthetase (ADP-forming) (EC 6.2.1.5), encoded by k141_66_94 or (k141_88_150 and k141_88_151).
- FADH2 + Fumarate -> FAD + Succinate in the cytosol. FRD (EC 1.3.5.1), encoded by k141_66_99.
- Fumarate + Menaquinol 8 -> Menaquinone 8 + Succinate in the cytosol. Fumarate reductase, encoded by k141_66_99.
- 2-Demethylmenaquinol 8 + Fumarate -> 2-Demethylmenaquinone 8 + Succinate in the cytosol. Fumarate reductase (EC 1.3.99.1), encoded by k141_66_99.
- Fumarate + H2O <-> L-Malate in the cytosol. Fumarase (EC 4.2.1.2), encoded by k141_11_492 or k141_61_82.
- L-Malate + NAD+ <-> H+ + NADH + Oxaloacetate in the cytosol. Malate dehydrogenase (EC 1.1.1.299, 1.1.1.37), encoded by k141_91_43.
- Acetyl-CoA + H2O + Oxaloacetate -> Citrate + CoA + H+ in the cytosol. Citrate synthase (EC 2.3.3.1, 2.3.3.16, 2.3.3.3), encoded by k141_33_135.
- Citrate <-> Isocitrate in the cytosol. Aconitate hydratase (EC 4.2.1.3), encoded by k141_33_137 or (k141_60_3 and k141_60_4).
- Cis-Aconitate + H2O <-> Isocitrate in the cytosol. Aconitase (half-reaction B, Isocitrate hydro-lyase) (EC 4.2.1.3), encoded by k141_33_137.
- Isocitrate + NADP+ <-> 2-Oxoglutarate + CO2 + NADPH in the cytosol. Isocitrate dehydrogenase (NADP) (EC 1.1.1.42), encoded by k141_33_136.
- 2-Oxoglutarate + CoA + NAD+ -> CO2 + NADH + Succinyl-CoA in the cytosol. 2-Oxogluterate dehydrogenase (EC 1.2.1.52, 1.2.4.2, 1.8.1.4, 2.3.1.61), encoded by k141_5_57 or k141_66_97 or (k141_25_31 and k141_66_97).
- 2-Oxoglutarate + CoA + 2 Oxidized ferredoxin -> CO2 + 2 Reduced ferredoxin + H+ + Succinyl-CoA in the cytosol. MNXR84838, encoded by k141_11_351 and k141_11_352.
- 2-Oxoglutarate + H+ -> CO2 + Succinic semialdehyde in the cytosol. 2 oxoglutarate decarboxylase (EC 4.1.1.71), encoded by k141_44_61 or k141_84_38.
- Citrate <-> Cis-Aconitate + H2O in the cytosol. Aconitase (half-reaction A, Citrate hydro-lyase) (EC 4.2.1.3), encoded by k141_33_137.
- FADH2 + Fumarate -> FAD + Succinate in the cytosol. Succinate dehydrogenase (EC 1.3.5.1), encoded by k141_11_202 or k141_66_99.

Genes: k141_33_137, k141_60_3, k141_60_4, k141_5_57, k141_66_97, k141_25_31, k141_33_135, k141_66_99, k141_11_492, k141_61_82, k141_33_136, k141_11_351, k141_11_352, k141_91_43, k141_44_61, k141_84_38, k141_11_202, k141_66_94, k141_88_150, k141_88_151